Exchange and demand reactions in Secundilactobacillus collinoides DSM 20515 = JCM 1123
Subsystem of Lactobacillus collinoides DSM 20515 = JCM 1123 (Tjmoutinho/Lactobacillus), a genome-scale metabolic model of Secundilactobacillus collinoides DSM 20515 = JCM 1123. It holds 101 reactions.

Boundary reactions, extracellular, both ways: H+; L-methionine R-oxide; Pb; Glycine; L-alanylglycine; ala-L-Thr-L; ala-L-glu-L; Salicin; Cd2+; GLUM; D-Fructose; Glycerol-3-phosphate; H2O; L-Glutamate; Na+; Cu2+; L-Arabinose; D-Mannitol; Cys-Gly; GLCN; NH3; L-Arginine; Ornithine; Ni2+; Fe2+; Maltose; Glycerol; Gly-Met; Phosphate; L-Methionine; Choline sulfate; Zn2+; Choline; ala-L-asp-L; D-Glucose; Sucrose; Dulcose; Gly-Phe; D-Serine; L-Serine; Xylose; D-Methionine; L-Aspartate; N-Acetyl-D-glucosamine; Butyro-betaine; Gly-Cys; Ursin; XAN; Gly-Gln; Allantoin; Riboflavin; Sorbitol; D-Alanine; Galactose; Cytosine; Mg; L-Malate; D-Mannose; Thiamin; L-Lysine; BET; Gly-Tyr; fe3; Mn2+; Co2+; ARSENOBETAINE; L-Methionine S-oxide; Cl-; 2-Oxoglutarate; Hg2+; Ala-Leu; gly-asp-L; TRHL; HYXN; crotonobetaine; gly-pro-L; Gly-Leu; BIOT; O2; gly-glu-L; Ala-Gln; Uracil; L-Glutamine; met-L-ala-L; gly-asn-L; K+; LACT; Ala-His; CO2; ocdca; Folate; L-Isoleucine; Spermidine; Menaquinone 7; Heme; L-Tryptophan; Ca2+; Sulfate; Nicotinamide ribonucleotide; CoA.
Boundary reactions, cytosol, both ways: Biomass.